Escherichia_coli_K12_SEED_model (yw595/SEED), a genome-scale metabolic model of Escherichia coli K-12: subsystems with one or two reactions
The model file names no subsystems; reactions are grouped by the subsystem or pathway that their identifiers have in BiGG, VMH, KEGG or MetaCyc, so a group may be only a fragment of its pathway.

Tyrosine metabolism
1. 4-(2-Aminoethyl)-1,2-benzenediol:oxygen (rxn02993), EC 1.4.3.4
   H2O + O2 + Dopamine -> NH3 + H2O2 + Protocatechuatealdehyde  (cytosol)
   Genes: tynA
2. Tyramine:oxygen oxidoreductase(deaminating)(flavin-containing) (rxn01715), EC 1.4.3.4
   H2O + O2 + Tyramine -> NH3 + H2O2 + 4-Hydroxyphenylacetaldehyde  (cytosol)
   Genes: tynA

glucose and glucose-1-phosphate degradation
1. D-Glucose-1-phosphate phosphohydrolase (rxn00221), EC 3.1.3.10
   H2O + Glucose-1-phosphate -> Phosphate + D-Glucose + H+  (cytosol)
   Genes: agp

5'-deoxyadenosine degradation II
1. 5'-deoxyadenosine nuclosidase (rxn08013)
   H2O + 5'-Deoxyadenosine <-> Adenine + 5'-deoxyribose  (cytosol)
   Genes: mtn

superpathway of (Kdo)2-lipid A biosynthesis
1. D-Arabinose-5-phosphate ketol-isomerase (rxn01117), EC 5.3.1.13
   D-Arabinose5-phosphate <-> D-Ribulose5-phosphate  (cytosol)
   Genes: b2708orb3197

heptadecane biosynthesis
1. acyl-[acyl-carrier-protein] synthetase  (n-C18:0) (rxn08019), EC 6.2.1.20
   ATP + H+ + ocdca + ACP -> PPi + AMP + Octadecanoyl-ACP  (cytosol)
   Genes: b2836andb1094

9-decynoate biosynthesis
1. acyl-[acyl-carrier-protein] synthetase  (n-C10:0) (rxn08021), EC 6.2.1.20
   ATP + H+ + Decanoate + ACP -> PPi + AMP + Decanoyl-ACP  (cytosol)
   Genes: b2836andb1094

itaconate biosynthesis II
1. trans-Aconitate delta2-delta3-isomerase (rxn01606), EC 5.3.3.7
   trans-Aconitate <-> cis-Aconitate  (cytosol)
   Genes: none (spontaneous)

superpathway of cytosolic glycolysis (plants), pyruvate dehydrogenase and TCA cycle
1. 2-Oxogluterate dehydrogenase (rxn08094), EC 1.8.1.4
   NAD + CoA + 2-Oxoglutarate <-> NADH + CO2 + Succinyl-CoA  (cytosol)
   Genes: b0116andb0726andb0727

vancomycin resistance I
1. D-Ala-D-Ala dipeptidase (rxn07466), EC 3.4.13.22
   H2O + Ala-Ala <-> 2 D-Alanine  (cytosol)
   Genes: ddpX

D-Alanine metabolism
1. L-Alanine racemase (rxn00283), EC 5.1.1.1
   L-Alanine <-> D-Alanine  (cytosol)
   Genes: b4053orb1190
2. D-AlanineD-Alanine ligase (ADP-forming) (rxn00851), EC 6.3.2.4
   ATP + 2 D-Alanine -> ADP + Phosphate + H+ + Ala-Ala  (cytosol)
   Genes: b0381orb0092

muropeptide degradation
1. L-alanyl-gamma-glutamate epimerase (rxn08100), EC 5.1.1.-, 5.1.1.20
   L-alanine-D-glutamate <-> L-alanine-L-glutamate  (cytosol)
   Genes: ycjG
2. L-alanyl-gamma-L-glutamate peptidase (rxn08775), EC 3.4.13.18
   H2O + L-alanine-L-glutamate <-> L-Glutamate + L-Alanine  (cytosol)
   Genes: pepD

C4 photosynthetic carbon assimilation cycle, NAD-ME type
1. L-alanine transport via diffusion (extracellular to periplasm) (rxn08104)
   L-Alanine [extracellular] <-> L-Alanine [perisplam]
   Genes: b0241orb0929orb1377orb2215
2. L-aspartate transport via diffusion (extracellular to periplasm) (rxn08170)
   L-Aspartate [extracellular] <-> L-Aspartate [perisplam]
   Genes: b0241orb0929orb1377orb2215

isopropylamine degradation
1. aldehyde dehydrogenase (propanal, NADP) (rxn08110)
   H2O + NADP + Propanal <-> NADPH + 2 H+ + Propionate  (cytosol)
   Genes: aldB

aminopropanol phosphate biosynthesis II
1. L-2-amino-3-oxobutanoate decarboxylation (spontaneous) (rxn02666)
   H+ + L-2-Amino-acetoacetate -> CO2 + Aminoacetone  (cytosol)
   Genes: none (spontaneous)

L-ascorbate degradation I (bacterial, anaerobic)
1. L-ascorbate transport via PEP:Pyr PTS (periplasm) (rxn08158)
   L-Ascorbate [perisplam] + Phosphoenolpyruvate [cytosol] <-> Pyruvate [cytosol] + L-Ascorbate 6-phosphate [cytosol]
   Genes: b2415andb2416andb4195andb4194andb4193

arsenate detoxification IV (mycothiol)
1. arsenite efflux via ATP hydrolysis (periplasm) (rxn08163), EC 3.6.3.16, 7.3.2.h
   H2O [cytosol] + ATP [cytosol] + Arsenite [cytosol] -> ADP [cytosol] + Phosphate [cytosol] + H+ [cytosol] + Arsenite [perisplam]
   Genes: arsB

arsenic detoxification (mammals)
1. arsenite transport via diffusion (extracellular to periplasm) (rxn08164)
   Arsenite [extracellular] <-> Arsenite [perisplam]
   Genes: b0241orb0929orb1377orb2215

beta-Alanine metabolism
1. L-Aspartate 1-carboxy-lyase (rxn00346), EC 4.1.1.15
   L-Aspartate + H+ -> CO2 + beta-Alanine  (cytosol)
   Genes: panD
2. (R)-Pantoate:beta-alanine ligase (AMP-forming) (rxn01791), EC 6.3.2.1
   ATP + beta-Alanine + Pantoate -> PPi + AMP + PAN  (cytosol)
   Genes: panC

NAD de novo biosynthesis IV (anaerobic)
1. L-aspartate oxidase (rxn08168), EC 1.4.3.16
   L-Aspartate + Fumarate -> Succinate + H+ + Iminoaspartate  (cytosol)
   Genes: nadB

ATP biosynthesis
1. ATP synthase (four protons for one ATP) (periplasm) (rxn08173), EC 3.6.3.14
   ADP [cytosol] + Phosphate [cytosol] + 4 H+ [perisplam] <-> H2O [cytosol] + ATP [cytosol] + 3 H+ [cytosol]
   Genes: ((b3736andb3737andb3738)and(b3731andb3732andb3733andb3734andb3735))or((b3736andb3737andb3738)and(b3731andb3732andb3733andb3734andb3735)andb3739)

Butanoate metabolism
1. Butanoyl-CoA:acetate CoA-transferase (rxn00875), EC 2.8.3.8
   Acetate + Butyryl-CoA <-> Acetyl-CoA + Butyrate  (cytosol)
   Genes: b2221andb2222
2. (R)-Malate:NAD+ oxidoreductase (decarboxylating) (rxn00160), EC 1.1.1.83
   NAD + D-Malate -> NADH + CO2 + Pyruvate  (cytosol)
   Genes: dmlA

type IV lipoteichoic acid biosynthesis (S. pneumoniae)
1. choline transport via diffusion (extracellular to periplasm) (rxn08214)
   Choline [extracellular] <-> Choline [perisplam]
   Genes: b0241orb0929orb1377orb2215

glycerol degradation V
1. Phosphoenolpyruvate:glycerone phosphotransferase (rxn00745), EC 2.7.1.121
   Phosphoenolpyruvate + Glycerone <-> Pyruvate + Glycerone-phosphate  (cytosol)
   Genes: b1200andb1199andb1198andb2415andb2416

Biosynthesis of siderophore group nonribosomal peptides
1. Isochorismate pyruvate-hydrolase (rxn02177), EC 3.3.2.1
   H2O + Isochorismate -> Pyruvate + 2,3-Dihydroxy-2,3-dihydrobenzoate  (cytosol)
   Genes: entB
2. 2,3-dihydro-2,3-dihydroxybenzoate:NAD+ oxidoreductase (rxn01094), EC 1.3.1.28
   NAD + 2,3-Dihydroxy-2,3-dihydrobenzoate <-> NADH + H+ + 2,3-Dihydroxybenzoate  (cytosol)
   Genes: entA

L-lysine biosynthesis I
1. L-Aspartate-4-semialdehyde hydro-lyase (adding pyruvate and (rxn01644), EC 4.2.1.52
   Pyruvate + L-Aspartate4-semialdehyde -> 2 H2O + H+ + Dihydrodipicolinate  (cytosol)
   Genes: dapA

superpathway of histidine, purine, and pyrimidine biosynthesis
1. dihydoorotic acid dehydrogenase (quinone8) (rxn08335), EC 1.3.3.1, 1.3.5.2
   S-Dihydroorotate + Ubiquinone-8 -> Orotate + Ubiquinol-8  (cytosol)
   Genes: pyrD

tetrahydromonapterin biosynthesis
1. dihydroneopterin triphosphate 2'-epimerase (rxn08341), EC 5.-.-.-, 5.1.99.7
   7,8-Dihydroneopterin 3'-triphosphate <-> dihydromonapterin-triphosphate  (cytosol)
   Genes: folX

ketogluconate metabolism
1. 2,5-diketo-D-gluconate reductase (NADPH) (rxn08347), EC 1.1.1.-, 1.1.1.215
   NADPH + H+ + 2,5-diketo-D-gluconate <-> NADP + 5-Dehydrogluconate  (cytosol)
   Genes: ghrB

superpathway of fatty acid biosynthesis II (plant)
1. enoyl-[acyl-carrier-protein] reductase (NADH) (n-C16:0) (rxn08392), EC 1.3.1.9
   NADH + H+ + (2E)-Hexadecenoyl-[acp] -> NAD + Palmitoyl-ACP  (cytosol)
   Genes: fabI
2. fatty-acyl-ACP hydrolase (rxn08436), EC 3.1.2.14
   H2O + Palmitoyl-ACP -> H+ + Palmitate + ACP  (cytosol)
   Genes: acpH

palmitate biosynthesis I (animals and fungi)
1. enoyl-[acyl-carrier-protein] reductase (NADPH) (n-C16:0) (rxn08393), EC 1.3.1.10
   NADPH + H+ + (2E)-Hexadecenoyl-[acp] -> NADP + Palmitoyl-ACP  (cytosol)
   Genes: fabI

sporopollenin precursors biosynthesis
1. fatty-acid-CoA thioesterase (dodecanoate) (rxn08440), EC 3.1.2.2
   H2O + Lauroyl-CoA -> CoA + H+ + ddca  (cytosol)
   Genes: tesB

Biosynthesis of unsaturated fatty acids
1. fatty-acid-CoA thioesterase (octadecanoate) (rxn08444), EC 3.1.2.2
   H2O + strcoa -> CoA + H+ + ocdca  (cytosol)
   Genes: tesB

mixed acid fermentation
1. Formate-hydrogen lyase (rxn08518)
   Formate + H+ -> CO2 + H2  (cytosol)
   Genes: (b4079and(b2481andb2482andb2483andb2484andb2485andb2486andb2487andb2488andb2489andb2490))or(b4079and(b2719andb2720andb2721andb2722andb2723andb2724))

Butirosin and neomycin biosynthesis
1. FMNH2:NAD+ oxidoreductase (rxn03974), EC 1.5.1.29
   NADH + FMN + H+ -> NAD + FMNH2  (cytosol)
   Genes: b0937orb3844
2. FMNH2:NADP+ oxidoreductase (rxn03975), EC 1.5.1.29
   NADPH + FMN + H+ -> NADP + FMNH2  (cytosol)
   Genes: b0937or(b2763andb2764)orb3844

fructoselysine and psicoselysine degradation
1. fructoselysine 3-epimerase (rxn08531), EC 5.1.3.41
   psicoselysine <-> fructoselysine  (cytosol)
   Genes: frlC

glycerol-3-phosphate to cytochrome bo oxidase electron transfer
1. glycerol-3-phosphate dehydrogenase (ubiquinone-8) (rxn08556), EC 1.1.5.3, 1.1.99.5
   Glycerol-3-phosphate + Ubiquinone-8 -> Glycerone-phosphate + Ubiquinol-8  (cytosol)
   Genes: (b2241andb2242andb2243)orb3426
2. glycerol-3-phosphate dehydrogenase (demethylmenaquinone-8) (rxn08558), EC 1.1.5.3, 1.1.99.5
   Glycerol-3-phosphate + 2-Demethylmenaquinone 8 -> Glycerone-phosphate + 2-Demethylmenaquinol 8  (cytosol)
   Genes: b2241andb2242andb2243

pentose phosphate pathway (oxidative branch) I
1. D-Glucose-6-phosphate:NADP+ 1-oxoreductase (rxn00604), EC 1.1.1.363, 1.1.1.49
   NADP + D-glucose-6-phosphate <-> NADPH + H+ + 6-phospho-D-glucono-1-5-lactone  (cytosol)
   Genes: zwf

gluconeogenesis III
1. D-Glucose-6-phosphate phosphohydrolase (rxn00220), EC 3.1.3.9
   H2O + D-glucose-6-phosphate -> Phosphate + D-Glucose + H+  (cytosol)
   Genes: ybiV

L-galactonate degradation
1. L-galactonate oxidoreductase (rxn08575), EC 1.1.1.414
   NAD + L-Galactonate <-> NADH + H+ + D-Tagaturonate  (cytosol)
   Genes: lgoD

superpathway of purine nucleotides de novo biosynthesis II
1. glycinamide ribonucleotide transformylase (rxn04783), EC 2.1.2.-
   ATP + Formate + GAR -> ADP + Phosphate + H+ + N-Formyl-GAR  (cytosol)
   Genes: purT

gamma-butyrobetaine degradation I
1. gamma-butyrobetaine transport via diffusion (extracellular to periplasm) (rxn08595)
   gamma-butyrobetaine [extracellular] <-> gamma-butyrobetaine [perisplam]
   Genes: b0241orb0929orb1377orb2215

ppGpp biosynthesis
1. GDP diphosphokinase (rxn08598), EC 2.7.6.5
   ATP + GDP <-> AMP + Guanosine 3',5'-bis(diphosphate)  (cytosol)
   Genes: b2784orb3650

superpathway of L-arginine, putrescine, and 4-aminobutanoate degradation
1. gamma glutamyl putrescine oxidase (rxn08603)
   H2O + O2 + gamma-glutamyl-putrescine -> NH3 + H2O2 + gamma-glutamyl-gamma-butyraldehyde  (cytosol)
   Genes: puuB

1,3-propanediol biosynthesis (engineered)
1. D-glucose transport in via proton symport (periplasm) (rxn08616)
   D-Glucose [perisplam] + H+ [perisplam] <-> D-Glucose [cytosol] + H+ [cytosol]
   Genes: galP

glycerol degradation I
1. glycerol transport via diffusion (extracellular to periplasm) (rxn08654)
   Glycerol [extracellular] <-> Glycerol [perisplam]
   Genes: b0241orb0929orb1377orb2215
2. glycerol transport via channel (periplasm) (rxn08658)
   Glycerol [cytosol] <-> Glycerol [perisplam]
   Genes: b3927orSPONTANEOUS

L-methionine salvage from L-homocysteine
1. Homocysteine Methyltransferase (rxn08703), EC 2.1.1.10
   Homocysteine + S-Methyl-L-methionine -> 2 L-Methionine + H+  (cytosol)
   Genes: mmuM

Lipid A-core biosynthesis (E. coli K-12)
1. heptosyltransferase I (LPS core synthesis) (rxn08710), EC 2.4.1.-
   kdo2-lipid a + ADP-L-glycero-D-manno-heptose <-> ADP + heptosyl-kdo2-lipidA  (cytosol)
   Genes: waaC
2. heptosyltransferase II (LPS core synthesis) (rxn08711), EC 2.4.1.-
   ADP-L-glycero-D-manno-heptose + heptosyl-kdo2-lipidA <-> ADP + heptosyl-heptosyl-kdo2-lipidA  (cytosol)
   Genes: waaF

sulfoquinovose degradation V
1. isethionate transport via diffusion (extracellular to periplasm) (rxn08759)
   Isethionate [extracellular] <-> Isethionate [perisplam]
   Genes: b0241orb0929orb1377orb2215

superpathway of branched chain amino acid biosynthesis
1. ketol-acid reductoisomerase (2-Acetolactate) (rxn08764), EC 1.1.1.86
   NADPH + H+ + 2-Aceto-2-hydroxybutanoate <-> NADP + 2,3-Dihydroxy-3-methylvalerate  (cytosol)
   Genes: ilvC

methylglyoxal degradation VI
1. (R)-Propane-1,2-diol:NAD+ oxidoreductase (rxn02209), EC 1.1.1.77
   NAD + (R)-1,2-Propanediol <-> NADH + H+ + D-Lactaldehyde  (cytosol)
   Genes: unknown gene

superpathway of methylglyoxal degradation
1. D-lactate dehydrogenase (rxn08783), EC 1.1.-.-, 1.1.2.4, 1.1.5.-
   D-Lactate + Ubiquinone-8 <-> Pyruvate + Ubiquinol-8  (cytosol)
   Genes: dld

Lysine degradation
1. L-Lysine carboxy-lyase (rxn00322), EC 4.1.1.18
   L-Lysine + H+ -> CO2 + Cadaverine  (cytosol)
   Genes: b0186orb4131

superpathway of fatty acid biosynthesis initiation (E. coli)
1. Malonyl-ACP decarboxylase (rxn08861), EC 2.3.1.-, 2.3.1.41, 4.1.1.-
   H+ + Malonyl-acyl-carrierprotein- -> CO2 + Acetyl-ACP  (cytosol)
   Genes: fabB

C4 photosynthetic carbon assimilation cycle, NADP-ME type
1. Malate transport via diffusion (extracellular to periplasm) (rxn08868)
   L-Malate [extracellular] <-> L-Malate [perisplam]
   Genes: b0241orb0929orb1377orb2215
2. pyruvate transport via diffusion (extracellular to periplasm) (rxn09218)
   Pyruvate [extracellular] <-> Pyruvate [perisplam]
   Genes: b0241orb0929orb1377orb2215

2-O-alpha-mannosyl-D-glycerate degradation
1. 2-O-alpha-mannosyl-6-phosphate-D-glycerate hydrolase (rxn08884), EC 3.2.1.170
   H2O + 2(alpha-D-Mannosyl-6-phosphate)-D-glycerate <-> Glycerate + D-mannose-6-phosphate  (cytosol)
   Genes: mngB

L-cysteine degradation III
1. 3-mercaptopyruvate:cyanide sulfurtransferase (rxn02230), EC 2.8.1.2
   HCN + Mercaptopyruvate <-> Pyruvate + H+ + Thiocyanate  (cytosol)
   Genes: sseA

TCA cycle VII (acetate-producers)
1. Malate dehydrogenase (ubiquinone 8 as acceptor) (rxn08900), EC 1.1.5.4, 1.1.99.16
   L-Malate + Ubiquinone-8 <-> Oxaloacetate + Ubiquinol-8  (cytosol)
   Genes: mqo

Inositol phosphate metabolism
1. myo-Inositol 1-phosphate phosphahydrolase (rxn00881), EC 3.1.3.25
   H2O + Inositol 1-phosphate -> Phosphate + H+ + L-Inositol  (cytosol)
   Genes: suhB

molybdenum cofactor biosynthesis
1. molybdate transport via ABC system (periplasm) (rxn08955), EC 3.6.3.29, 3.A.1.8.-
   H2O [cytosol] + ATP [cytosol] + Molybdate [perisplam] -> ADP [cytosol] + Phosphate [cytosol] + H+ [cytosol] + Molybdate [cytosol]
   Genes: (b0763andb0764andb0765)or(b2422andb2424andb2423andb3917)or(b2422andb2425andb2424andb2423)

aerobic respiration I (cytochrome c)
1. NADH dehydrogenase (ubiquinone-8 ) (rxn08975), EC 1.6.5.2, 1.6.5.3, 1.6.5.9
   NADH + H+ + Ubiquinone-8 -> NAD + Ubiquinol-8  (cytosol)
   Genes: ndh
2. succinate dehydrogenase (irreversible) (rxn09272), EC 1.3.99.1
   Succinate + Ubiquinone-8 <-> Fumarate + Ubiquinol-8  (cytosol)
   Genes: b0721andb0722andb0723andb0724

nitrate reduction I (denitrification)
1. nitrate transport in via nitrite antiport (periplasm) (rxn09004)
   Nitrite [cytosol] + Nitrate [perisplam] <-> Nitrite [perisplam] + Nitrate [cytosol]
   Genes: b1223orb1469

pyruvate fermentation to acetate and lactate I
1. pyruvate:NAD+ 2-oxidoreductase (CoA-acetylating) (rxn00154), EC 1.2.4.1
   NAD + CoA + Pyruvate <-> NADH + CO2 + Acetyl-CoA  (cytosol)
   Genes: b0114andb0115andb0116

pyruvate to cytochrome bo oxidase electron transfer
1. pyruvate oxidase (rxn09167), EC 1.2.2.2, 1.2.5.1
   H2O + Pyruvate + Ubiquinone-8 -> CO2 + Acetate + Ubiquinol-8  (cytosol)
   Genes: poxB

(aminomethyl)phosphonate degradation
1. Pyrophosphate phosphohydrolase (rxn00001), EC 3.6.1.1
   H2O + PPi -> 2 Phosphate + 2 H+  (cytosol)
   Genes: b4226orb2502orb2744

pyruvate fermentation to propanoate I
1. Propanoyl-CoA: succinate CoA-transferase (rxn09174), EC 2.8.3.-
   Succinate + Propionyl-CoA <-> Succinyl-CoA + Propionate  (cytosol)
   Genes: scpC

S-adenosyl-L-methionine cycle I
1. S-(5-deoxy-D-ribos-5-yl)-L-homocysteine homocysteine-lyase (rxn05958), EC 4.4.1.21
   S-Ribosylhomocysteine <-> Homocysteine + 4-5-dihydroxy-2-3-pentanedione  (cytosol)
   Genes: luxS

Selenocompound metabolism
1. ATP:selenide, water phosphotransferase (rxn02569), EC 2.7.9.3
   H2O + ATP + Selenide <-> Phosphate + AMP + 2 H+ + Selenophosphate  (cytosol)
   Genes: selD
2. selenocysteine synthase (rxn09244), EC 2.9.1.1
   2 H+ + Selenophosphate + L-Seryl-tRNA(Sec) <-> Phosphate + L-Selenocysteinyl-tRNA(Sec)  (cytosol)
   Genes: selA

spermine and spermidine degradation I
1. Spermidine acetyltransferase (rxn09264), EC 2.3.1.57
   Acetyl-CoA + Spermidine -> CoA + H+ + N1-Acetylspermidine  (cytosol)
   Genes: speG

superoxide radicals degradation
1. Superoxide:superoxide oxidoreductase (rxn00206), EC 1.15.1.1
   2 O2- -> O2 + H2O2  (cytosol)
   Genes: b3908orb1656

Carbon fixation in photosynthetic organisms
1. D-Fructose 6-phosphate:D-glyceraldehyde-3-phosphate glycolaldehyde (rxn00785), EC 2.2.1.1
   D-fructose-6-phosphate + Glyceraldehyde3-phosphate <-> D-Xylulose5-phosphate + D-Erythrose4-phosphate  (cytosol)
   Genes: b2935orb2465

citrate lyase activation
1. triphosphoribosyl-dephospho-CoA synthase (rxn09320), EC 2.4.2.52, 2.7.8.25
   ATP + Dephospho-CoA <-> Adenine + 2'-(5''-triphosphoribosyl)-3'-dephospho-CoA  (cytosol)
   Genes: citG

trehalose biosynthesis I
1. UDPglucose:D-glucose-6-phosphate 1-alpha-D-glucosyltransferase (rxn00605), EC 2.4.1.15
   UDP-glucose + D-glucose-6-phosphate <-> UDP + Trehalose 6-phosphate  (cytosol)
   Genes: otsA

Tryptophan metabolism
1. L-Tryotophan indole-lyase (deaminating) (rxn00473), EC 4.1.99.1
   H2O + L-Tryptophan -> NH3 + Pyruvate + indol  (cytosol)
   Genes: tnaA

bis(tungstenpterin) cofactor biosynthesis
1. tungstate transport via ABC system (periplasm) (rxn09333), EC 7.3.2.g
   H2O [cytosol] + ATP [cytosol] + tungstate [perisplam] -> ADP [cytosol] + Phosphate [cytosol] + H+ [cytosol] + tungstate [cytosol]
   Genes: b0763andb0764andb0765

ophiobolin F biosynthesis
1. GGTT (rxn05287), EC 2.5.1.81
   Isopentenyldiphosphate + Geranylgeranyl diphosphate -> PPi + pendp  (cytosol)
   Genes: AUTOCOMPLETION